EMBL GEMs Clostridium butyricum KNU L09: Alanine and Aspartate Metabolism
Organism: Clostridium butyricum KNU L09
8 reactions and 13 genes.
The model file names no subsystems; reactions are grouped by the subsystem or pathway that their identifiers have in BiGG, VMH, KEGG or MetaCyc, so a group may be only a fragment of its pathway.

- L-Alanine <-> D-Alanine in the cytosol. Alanine racemase (EC 5.1.1.1), encoded by alr [WP_035765520_1].
- 2-Oxoglutarate + L-Alanine <-> L-Glutamate + Pyruvate in the cytosol. L-alanine transaminase (EC 2.6.1.2), encoded by WP_003428857.1 or WP_003429000.1 or WP_058142046.1.
- 2-Oxoglutarate + L-Aspartate <-> L-Glutamate + Oxaloacetate in the cytosol. Aspartate transaminase (EC 2.6.1.1), encoded by WP_002582036.1 or WP_003428857.1 or WP_045144286.1 or WP_057087938.1 or WP_058142046.1.
- 4-Phospho-L-aspartate + H+ + NADPH -> L-Aspartate 4-semialdehyde + NADP+ + Phosphate in the cytosol. Aspartate semialdehyde dehydrogenase  irreversible (EC 1.2.1.11), encoded by WP_003406245.1.
- L-Asparagine + H2O -> L-Aspartate + Ammonium in the cytosol. L-asparaginase (EC 3.5.1.38), encoded by WP_002583101.1 or FF104_RS05455 [WP_003415276_1].
- L-Aspartate + ATP + L-Glutamine + H2O -> AMP + L-Asparagine + L-Glutamate + H+ + Diphosphate in the cytosol. Asparagine synthase (glutamine-hydrolysing) (EC 6.3.5.4), encoded by asnB [WP_002579475_1].
- L-Aspartate + ATP + Ammonium -> AMP + L-Asparagine + H+ + Diphosphate in the cytosol. Asparagine synthetase (EC 6.3.1.1), encoded by WP_002579453.1.
- L-Aspartate -> Fumarate + Ammonium in the cytosol. L-aspartase (EC 4.3.1.1), encoded by WP_003428505.1.